90245.4 (emmamglass/PATHGENN): Thiamine metabolism
Organism: Oligella urethralis
9 reactions and 10 genes.
The model file names no subsystems; reactions are grouped by the subsystem or pathway that their identifiers have in BiGG, VMH, KEGG or MetaCyc, so a group may be only a fragment of its pathway.
Identifiers like our:CEQ07_09545 are KEGG genes, often of other species, which seem to stand in for this genome's matching genes.

1. glycine oxidase, EC 1.4.3.19
   Glycine -> Iminoglycine + 2 H+  (cytosol)
   Genes: our:CEQ07_09545

2. 1-Deoxy-D-Xylulose-5-Phosphate Synthase, EC 2.2.1.7
   Pyruvate + H+ + Glyceraldehyde3-phosphate -> CO2 + 1-deoxy-D-xylulose5-phosphate  (cytosol)
   Genes: our:CEQ07_06975

3. Thiamin Hydrolase, EC 3.5.99.2
   Toxopyrimidine + 4-Methyl-5--2-hydroxyethyl-thiazole -> H2O + Thiamin  (cytosol)
   Genes: our:CEQ07_02075

4. Hydroxymethylpyrimidine Kinase (Phosphorylating), EC 2.7.1.49
   ATP + Toxopyrimidine <-> ADP + H+ + 4-Amino-5-phosphomethyl-2-methylpyrimidine  (cytosol)
   Genes: our:CEQ07_09780

5. Hydroxymethylpyrimidine Phosphokinase, EC 2.7.4.7
   4-Amino-5-phosphomethyl-2-methylpyrimidine + ATP <-> ADP + 4-Amino-2-methyl-5-diphosphomethylpyrimidine  (cytosol)
   Genes: our:CEQ07_09780

6. Tmp-Ppase, EC 2.5.1.3
   4-Methyl-5--2-phosphoethyl-thiazole + 4-Amino-2-methyl-5-diphosphomethylpyrimidine + H+ <-> PPi + Thiamine phosphate  (cytosol)
   Genes: our:CEQ07_00965 or bma:BMAA0287

7. Rxnqt-4191.D, EC 3.1.3.-, 3.1.3.100, 3.1.3.2
   Thiamine phosphate + H2O -> Thiamin + Phosphate + H+  (cytosol)
   Genes: psuu:Psuf_007680 or our:CEQ07_07700 or llm:llmg_1854

8. Thiamin Diphosphate Phosphohydrolase, EC 3.6.1.15
   TPP + H2O <-> Phosphate + H+ + Thiamine phosphate  (cytosol)
   Genes: psuu:Psuf_007680 or our:CEQ07_07700

9. ATP:thiamin-phosphate phosphotransferase, EC 2.7.4.16
   ATP + Thiamine phosphate -> ADP + TPP  (cytosol)
   Genes: our:CEQ07_09595

Genes: psuu:Psuf_007680, our:CEQ07_07700, llm:llmg_1854, our:CEQ07_09545, our:CEQ07_09595, our:CEQ07_00965, bma:BMAA0287, our:CEQ07_06975, our:CEQ07_02075, our:CEQ07_09780